phytol degradation in an organism or community that the file does not name
Subsystem of filtered-Reactions.tbl (DriesClose/Validation-PaRMMoSaHN), a genome-scale metabolic model of an organism or community that the file does not name. It holds 74 reactions and 9 genes.

- H2O + NADP + 2,5-Dioxopentanoate ⇌ 2 H+ + 2-Oxoglutarate + NADPH in the cytosol. 2,5-dioxopentanoate:NADP+ 5-oxidoreductase (EC 1.2.1.3, 1.1.1.70), encoded by EGBHEG_12345.
- NAD + Ethanol ⇌ H+ + NADH + Acetaldehyde in the cytosol. Ethanol:NAD+ oxidoreductase (EC 1.1.1.1), encoded by EGBHEG_02120 or EGBHEG_22150 or EGBHEG_23635.
- H2O + NAD + Acetaldehyde → 2 H+ + NADH + Acetate in the cytosol. Acetaldehyde:NAD+ oxidoreductase (EC 1.2.1.3, 1.1.1.70), encoded by EGBHEG_12345.
- H2O + NADP + Acetaldehyde → 2 H+ + NADPH + Acetate in the cytosol. aldehyde dehydrogenase, putative / antiquitin, putative (EC 1.2.1.3, 1.1.1.70), encoded by EGBHEG_12345.
- 2 H+ + NADH + beta-Alanine ⇌ H2O + NAD + 3-Aminopropanal in the cytosol. 3-aminopropanal:NAD+ oxidoreductase (EC 1.2.1.3, 1.1.1.70), encoded by EGBHEG_12345.
- NAD + Glycerol ⇌ H+ + NADH + D-Glyceraldehyde in the cytosol. Glycerol:NAD+ oxidoreductase (EC 1.1.1.1), encoded by EGBHEG_00935 or EGBHEG_01455 or EGBHEG_02120 or EGBHEG_03285 or EGBHEG_11475 or EGBHEG_22150 or EGBHEG_23635.
- H2O + NAD + D-Glyceraldehyde → 2 H+ + NADH + Glycerate in the cytosol. D-Glyceraldehyde:NAD+ oxidoreductase (EC 1.2.1.3, 1.1.1.70), encoded by EGBHEG_12345.
- ATP + CoA + Butyrate → PPi + H+ + AMP + Butyryl-CoA in the cytosol. Butanoate:CoA ligase (AMP-forming) (EC 6.2.1.3), no gene assigned.
- ATP + CoA + Palmitate → PPi + H+ + AMP + Palmitoyl-CoA in the cytosol. Palmitate:CoA ligase (AMP-forming) (EC 6.2.1.3), no gene assigned.
- H2O + NADP + 4-Aminobutanal → 2 H+ + NADPH + GABA in the cytosol. 4-Aminobutyraldehyde:NAD+ oxidoreductase (EC 1.2.1.3, 1.1.1.70), encoded by EGBHEG_12345.
- NAD + Retinol ⇌ H+ + NADH + Retinal in the cytosol. Retinol:NAD+ oxidoreductase (EC 1.1.1.1), encoded by EGBHEG_02120 or EGBHEG_22150 or EGBHEG_23635.
- H+ + NADH + Propanal ⇌ NAD + Optal in the cytosol. Propane-1,3-diol:NAD+ 1-oxidoreductase (EC 1.1.1.1), encoded by EGBHEG_02120 or EGBHEG_09470 or EGBHEG_12345 or EGBHEG_22150 or EGBHEG_23635.
- H2O + NAD + 4-Aminobutanal → 2 H+ + NADH + GABA in the cytosol. 4-aminobutanal:NAD+ 1-oxidoreductase (EC 1.2.1.3, 1.1.1.70), encoded by EGBHEG_12345.
- NAD + 2-phenylethanol ⇌ H+ + NADH + alpha-Tolualdehyde in the cytosol. Phenylethylalcohol:NAD+ oxidoreductase (EC 1.1.1.1), encoded by EGBHEG_02120 or EGBHEG_22150 or EGBHEG_23635.
- H2O + NAD + Indoleacetaldehyde ⇌ 2 H+ + NADH + Indoleacetate in the cytosol. Indole-3-acetaldehyde:NAD+ oxidoreductase (EC 1.2.1.3, 1.1.1.70), encoded by EGBHEG_12345.
- H2O + NAD + 2-Propyn-1-al ⇌ 2 H+ + NADH + Propynoate in the cytosol. 2-Propyn-1-al:NAD+ oxidoreductase (EC 1.2.1.3, 1.1.1.70), encoded by EGBHEG_12345.
- 2 H2O + NAD + Glucurone → 3 H+ + NADH + D-Glucarate in the cytosol. D-Glucuronolactone:NAD+ oxidoreductase (EC 1.2.1.3, 1.1.1.70), encoded by EGBHEG_12345.
- H2O + NAD + 4-Trimethylammoniobutanal ⇌ 2 H+ + NADH + gamma-butyrobetaine in the cytosol. 4-Trimethylammoniobutanal:NAD+ 1-oxidoreductase (EC 1.2.1.3, 1.1.1.70), encoded by EGBHEG_12345.
- H2O + NAD + Protocatechuatealdehyde ⇌ 2 H+ + NADH + Homoprotocatechuate in the cytosol. 3,4-Dihydroxyphenylacetaldehyde:NAD+ oxidoreductase (EC 1.2.1.3, 1.1.1.70), encoded by EGBHEG_12345.
- H2O + NAD + 3-Oxo-2-methylpropanoate ⇌ 2 H+ + NADH + Methylmalonate in the cytosol. (S)-Methylmalonate semialdehyde:NAD+ oxidoreductase (EC 1.2.1.3, 1.1.1.70), encoded by EGBHEG_12345.
- H2O + NAD + Imidazole acetaldehyde ⇌ 2 H+ + NADH + 4-Imidazoleacetate in the cytosol. Imidazole acetaldehyde:NAD+ oxidoreductase (EC 1.2.1.3, 1.1.1.70), encoded by EGBHEG_12345.
- NAD + Tyrosol ⇌ H+ + NADH + 4-Hydroxyphenylacetaldehyde in the cytosol. 4-Hydroxyphenylethanol:NAD+ oxidoreductase (EC 1.1.1.1), encoded by EGBHEG_02120 or EGBHEG_22150 or EGBHEG_23635.
- NAD + 5beta-Cholestane-3alpha,7alpha,26-triol ⇌ H+ + NADH + 3alpha,7alpha-Dihydroxy-5beta-cholestan-26-al in the cytosol. rxn03282 (EC 1.1.1.1), encoded by EGBHEG_02120 or EGBHEG_22150 or EGBHEG_23635.
- H2O + NAD + 3alpha,7alpha-Dihydroxy-5beta-cholestan-26-al ⇌ 2 H+ + NADH + 3alpha,7alpha-Dihydroxy-5beta-cholestanate in the cytosol. 3alpha,7alpha-Dihydroxy-5beta-cholestan-26-al:NAD+ oxidoreductase (EC 1.2.1.3, 1.1.1.70), encoded by EGBHEG_12345.
- NAD + 3,4-Dihydroxyphenylethyleneglycol ⇌ H+ + NADH + 3,4-Dihydroxymandelaldehyde in the cytosol. 3,4-Dihydroxyphenylethyleneglycol:NAD+ oxidoreductase (EC 1.1.1.1), encoded by EGBHEG_02120 or EGBHEG_22150 or EGBHEG_23635.
- H2O + NAD + 3,4-Dihydroxymandelaldehyde ⇌ 2 H+ + NADH + Dihydroxymandelic acid in the cytosol. 3,4-Dihydroxymandelaldehyde:NAD+ oxidoreductase (EC 1.2.1.3, 1.1.1.70), encoded by EGBHEG_12345.
- H2O + NAD + 3-Methoxy-4-hydroxyphenylglycolaldehyde ⇌ 2 H+ + NADH + Vanillylmandelic acid in the cytosol. 3-Methoxy-4-hydroxyphenylglycolaldehyde:NAD+ oxidoreductase (EC 1.2.1.3, 1.1.1.70), encoded by EGBHEG_12345.
- H2O + NAD + 5-Hydroxyindoleacetaldehyde ⇌ 2 H+ + NADH + 5-Hydroxyindoleacetate in the cytosol. 5-Hydroxyindoleacetaldehyde:NAD+ oxidoreductase (EC 1.2.1.3, 1.1.1.70), encoded by EGBHEG_12345.
- H2O + NAD + N4-Acetylaminobutanal ⇌ 2 H+ + NADH + 4-Acetamidobutanoate in the cytosol. N4-Acetylaminobutanal:NAD+ oxidoreductase (EC 1.2.1.3, 1.1.1.70), encoded by EGBHEG_12345.
- H2O + NAD + 2-Chloroethanal ⇌ 2 H+ + NADH + Chloroacetic acid in the cytosol. Chloroacetaldehyde:NAD+ oxidoreductase (EC 1.2.1.3, 1.1.1.70), encoded by EGBHEG_12345.
- NAD + Isoamyl alcohol ⇌ H+ + NADH + 3-Methylbutanal in the cytosol. 3-Methylbutanol:NAD(P) oxidoreductase (EC 1.1.1.1), encoded by EGBHEG_02120 or EGBHEG_22150 or EGBHEG_23635.
- H2O + NAD + Perillaldehyde ⇌ 2 H+ + NADH + Perillic acid in the cytosol. Aldehyde:NAD+ oxidoreductase (EC 1.2.1.3, 1.1.1.70), encoded by EGBHEG_12345.
- NAD + 1-Naphthalenemethanol ⇌ H+ + NADH + 1-Naphthaldehyde in the cytosol. 1-hydroxymethylnaphthalene:NAD+ oxidoreductase (EC 1.1.1.1), encoded by EGBHEG_02120 or EGBHEG_22150 or EGBHEG_23635.
- NAD + (2-Naphthyl)methanol ⇌ H+ + NADH + 2-Naphthaldehyde in the cytosol. (2-naphthyl)methanol:NAD+ oxidoreductase (EC 1.1.1.1), encoded by EGBHEG_02120 or EGBHEG_22150 or EGBHEG_23635.
- H+ + NADH + Chloral hydrate → H2O + NAD + Trichloroethanol in the cytosol. Trichloroethanol:NAD+ oxidoreductase (EC 1.1.1.1), encoded by EGBHEG_02120 or EGBHEG_22150 or EGBHEG_23635.
- ATP + CoA + fa1 → PPi + AMP + fa1coa in the cytosol. FACOAL140(ISO) (EC 6.2.1.3), no gene assigned.
- ATP + CoA + fa4 → PPi + AMP + fa4coa in the cytosol. FACOAL150(anteiso) (EC 6.2.1.3), no gene assigned.
- ATP + CoA + fa3 → PPi + AMP + fa3coa in the cytosol. FACOAL150(ISO) (EC 6.2.1.3), no gene assigned.
- ATP + CoA + fa6 → PPi + AMP + fa6coa in the cytosol. FACOAL160(ISO) (EC 6.2.1.3), no gene assigned.
- ATP + CoA + fa12 → PPi + AMP + fa12coa in the cytosol. FACOAL170(anteiso) (EC 6.2.1.3), no gene assigned.
- ATP + CoA + fa11 → PPi + AMP + fa11coa in the cytosol. FACOAL170(ISO) (EC 6.2.1.3), no gene assigned.
- ATP + CoA + Myristic acid → PPi + H+ + AMP + Myristoyl-CoA in the cytosol. acyl-coenzyme A ligase (EC 6.2.1.3), no gene assigned.
- ATP [cytosol] + CoA [cytosol] + H+ [extracellular space] + Decanoate [extracellular space] → PPi [cytosol] + 2 H+ [cytosol] + AMP [cytosol] + Decanoyl-CoA [cytosol]. fatty-acid-CoA ligase (decanoate transport via vectoral Co-A coupling) (EC 6.2.1.3), no gene assigned.
- ATP [cytosol] + CoA [cytosol] + H+ [extracellular space] + ddca [extracellular space] → PPi [cytosol] + 2 H+ [cytosol] + AMP [cytosol] + Lauroyl-CoA [cytosol]. fatty-acid-CoA ligase (dodecanoate transport via vectoral Co-A coupling) (EC 6.2.1.3), no gene assigned.
- ATP [cytosol] + CoA [cytosol] + H+ [extracellular space] + Myristic acid [extracellular space] → PPi [cytosol] + 2 H+ [cytosol] + AMP [cytosol] + Myristoyl-CoA [cytosol]. fatty-acid-CoA ligase (tetradecanoate transport via vectoral Co-A coupling) (EC 6.2.1.3), no gene assigned.
- ATP [cytosol] + CoA [cytosol] + H+ [extracellular space] + tetradecenoate [extracellular space] → PPi [cytosol] + H+ [cytosol] + AMP [cytosol] + Tetradecenoyl-CoA [cytosol]. fatty-acid-CoA ligase (tetradecenoate transport via vectoral Co-A coupling) (EC 6.2.1.3), no gene assigned.
- ATP [cytosol] + CoA [cytosol] + H+ [extracellular space] + Palmitate [extracellular space] → PPi [cytosol] + 2 H+ [cytosol] + AMP [cytosol] + Palmitoyl-CoA [cytosol]. fatty-acid-CoA ligase (hexadecanoate transport via vectoral Co-A coupling) (EC 6.2.1.3), no gene assigned.
- ATP [cytosol] + CoA [cytosol] + H+ [extracellular space] + hexadecenoate [extracellular space] → PPi [cytosol] + H+ [cytosol] + AMP [cytosol] + Hexadecenoyl-CoA [cytosol]. fatty-acid-CoA ligase (hexadecenoate transport via vectoral Co-A coupling) (EC 6.2.1.3), no gene assigned.
- ATP [cytosol] + CoA [cytosol] + H+ [extracellular space] + ocdca [extracellular space] → PPi [cytosol] + 2 H+ [cytosol] + AMP [cytosol] + strcoa [cytosol]. fatty-acid-CoA ligase (octadecanoate transport via vectoral Co-A coupling) (EC 6.2.1.3), no gene assigned.
- ATP [cytosol] + CoA [cytosol] + H+ [extracellular space] + octadecenoate [extracellular space] → PPi [cytosol] + H+ [cytosol] + AMP [cytosol] + Octadecenoyl-CoA [cytosol]. fatty-acid-CoA ligase (octadecenoate transport via vectoral Co-A coupling) (EC 6.2.1.3), no gene assigned.
- ATP [cytosol] + CoA [cytosol] + H+ [extracellular space] + Hexanoate [extracellular space] → PPi [cytosol] + 2 H+ [cytosol] + AMP [cytosol] + Hexanoyl-CoA [cytosol]. fatty-acid-CoA ligase (hexanoate transport via vectoral Co-A coupling) (EC 6.2.1.3), no gene assigned.
- ATP [cytosol] + CoA [cytosol] + H+ [extracellular space] + octanoate [extracellular space] → PPi [cytosol] + 2 H+ [cytosol] + AMP [cytosol] + Octanoyl-CoA [cytosol]. fatty-acid-CoA ligase (octanoate transport via vectoral Co-A coupling) (EC 6.2.1.3), no gene assigned.
- ATP + CoA + octadecynoate → PPi + AMP + Octadecynoyl-CoA in the cytosol. fatty-acid--CoA ligase (octadecynoate) (EC 6.2.1.3), no gene assigned.
- ATP + CoA + ocdca → PPi + H+ + AMP + strcoa in the cytosol. acyl-coenzyme A ligase (EC 6.2.1.3), no gene assigned.
- ATP + CoA + ddca → PPi + H+ + AMP + Lauroyl-CoA in the cytosol. acyl-coenzyme A ligase (EC 6.2.1.3), no gene assigned.
- ATP + CoA + Decanoate → PPi + H+ + AMP + Decanoyl-CoA in the cytosol. fatty-acid--CoA ligase (decanoate), peroxisomal (EC 6.2.1.3), no gene assigned.
- H2O + NAD + octanal ⇌ 2 H+ + NADH + octanoate in the cytosol. 1-octanal dehydrogenase (NAD+) (EC 1.2.1.3, 1.1.1.70), encoded by EGBHEG_12345.
- ATP + CoA + octanoate → PPi + H+ + AMP + Octanoyl-CoA in the cytosol. octanoyl-CoA ligase (EC 6.2.1.3), no gene assigned.
- ATP + CoA + Fatty acid (Iso-C16:1) ⇌ PPi + H+ + AMP + Iso-C16:1 CoA in the cytosol. fatty-acid--CoA ligase (Iso-C16:1) (EC 6.2.1.3), no gene assigned.
- ATP + CoA + Fatty acid (Anteiso-C17:1) ⇌ PPi + H+ + AMP + Anteiso-C17:1 CoA in the cytosol. fatty-acid--CoA ligase (anteiso-C17:1) (EC 6.2.1.3), no gene assigned.
- ATP + CoA + Fatty acid (Iso-C17:1) ⇌ PPi + H+ + AMP + Iso-C17:1 CoA in the cytosol. fatty-acid--CoA ligase (Iso-C17:1) (EC 6.2.1.3), no gene assigned.
- ATP + CoA + fa1 → PPi + AMP + Iso-C14:0 CoA in the cytosol. fatty-acid--CoA ligase (Iso-C14:0) (EC 6.2.1.3), no gene assigned.
- ATP + CoA + fa4 → PPi + AMP + Anteiso-C15:0 CoA in the cytosol. fatty-acid--CoA ligase (anteiso-C15:0) (EC 6.2.1.3), no gene assigned.
- ATP + CoA + fa3 → PPi + AMP + Iso-C15:0 CoA in the cytosol. fatty-acid--CoA ligase (Iso-C15:0) (EC 6.2.1.3), no gene assigned.
- ATP + CoA + fa6 → PPi + AMP + Iso-C16:0 CoA in the cytosol. fatty-acid--CoA ligase (Iso-C16:0) (EC 6.2.1.3), no gene assigned.
- ATP + CoA + fa11 → PPi + AMP + Iso-C17:0 CoA in the cytosol. fatty-acid--CoA ligase (Iso-C17:0) (EC 6.2.1.3), no gene assigned.
- H+ + NADH + Aldophosphamide ⇌ NAD + Alcophosphamide in the cytosol. alcophosphamide:NAD+ oxidoreductase (EC 1.1.1.1), encoded by EGBHEG_02120 or EGBHEG_22150 or EGBHEG_23635.
- NAD + 2-Phenyl-1,3-propanediol monocarbamate ⇌ H+ + NADH + 3-Carbamoyl-2-phenylpropionaldehyde in the cytosol. 2-phenyl-1,3-propanediol monocarbamate:NAD+ oxidoreductase (EC 1.1.1.1), encoded by EGBHEG_02120 or EGBHEG_22150 or EGBHEG_23635.
- NAD + 4-Hydroxy-5-phenyltetrahydro-1,3-oxazin-2-one ⇌ H+ + NADH + 5-Phenyl-1,3-oxazinane-2,4-dione in the cytosol. 4-hydroxy-5-phenyltetrahydro-1,3-oxazin-2-one:NAD+ oxidoreductase (EC 1.1.1.1), encoded by EGBHEG_02120 or EGBHEG_22150 or EGBHEG_23635.
- ATP + CoA + Oleate → PPi + H+ + AMP + cis-octadec-9-enoyl-coa in the cytosol. acyl coa transferase (c18:1(c9)) (EC 6.2.1.3), no gene assigned.
- NAD + trans-3-Chloro-2-propene-1-ol ⇌ H+ + NADH + 3-Chloroallyl aldehyde in the cytosol. trans-3-Chloro-2-propene-1-ol:NAD+ oxidoreductase (EC 1.1.1.1), encoded by EGBHEG_02120 or EGBHEG_22150 or EGBHEG_23635.
- NAD + cis-3-Chloro-2-propene-1-ol ⇌ H+ + NADH + cis-3-Chloroallyl aldehyde in the cytosol. cis-3-Chloro-2-propene-1-ol:NAD+ oxidoreductase (EC 1.1.1.1), encoded by EGBHEG_02120 or EGBHEG_22150 or EGBHEG_23635.
- H2O + NAD + 3-Butyn-1-al ⇌ 2 H+ + NADH + 3-Butynoate in the cytosol. 3-Butyn-1-al:NAD+ oxidoreductase (EC 1.2.1.3, 1.1.1.70), encoded by EGBHEG_12345.
- H2O + NAD + 2-Oxopropanal → 2 H+ + Pyruvate + NADH in the cytosol. ALDEHYDE DEHYDROGENASE (EC 1.2.1.3, 1.1.1.70), encoded by EGBHEG_12345.